Transport in an organism or community that the file does not name (part 45 of 110)
Subsystem of modelKMX_EST (edkerk/pcSecYeastSpecies), a genome-scale metabolic model of an organism or community that the file does not name. It holds 21473 reactions and 269 genes.
The model file names no subsystems; reactions are grouped by the subsystem or pathway that their identifiers have in BiGG, VMH, KEGG or MetaCyc, so a group may be only a fragment of its pathway.

6184. r_1117_fwd_complex_formation
   KLMA 70426 folding [peroxisome] → r 1117 fwd complex [cytoplasm]

6185. r_1117_rvs_complex_formation
   KLMA 70426 folding [peroxisome] → r 1117 rvs complex [cytoplasm]

6186. r_1120_1_fwd_complex_formation
   KLMA_30028_folding [endoplasmic reticulum] → r 1120 1 fwd complex [cytoplasm]

6187. r_1120_1_rvs_complex_formation
   KLMA_30028_folding [endoplasmic reticulum] → r 1120 1 rvs complex [cytoplasm]

6188. r_1121_1_complex_formation
   KLMA_30505_folding [endoplasmic reticulum] → r 1121 1 complex [cytoplasm]

6189. r_1121_4_complex_formation
   KLMA_60426_folding [endoplasmic reticulum] → r 1121 4 complex [cytoplasm]

6190. r_1121_5_complex_formation
   KLMA 10741 folding [nucleus] → r 1121 5 complex [cytoplasm]

6191. r_1121_7_complex_formation
   KLMA_10508_folding [endoplasmic reticulum] → r 1121 7 complex [cytoplasm]

6192. r_1123_complex_formation
   KLMA 40344 folding [nucleus] → r 1123 complex [cytoplasm]

6193. r_1132_fwd_complex_formation
   KLMA 10804 folding [mitochondrion] → r 1132 fwd complex [cytoplasm]

6194. r_1132_rvs_complex_formation
   KLMA 10804 folding [mitochondrion] → r 1132 rvs complex [cytoplasm]

6195. r_1133_complex_formation
   KLMA 40344 folding [nucleus] → r 1133 complex [cytoplasm]

6196. r_1134_complex_formation
   KLMA 40344 folding [nucleus] → r 1134 complex [cytoplasm]

6197. r_1136_4_fwd_complex_formation
   KLMA 20158 folding [mitochondrion] → r 1136 4 fwd complex [cytoplasm]

6198. r_1136_4_rvs_complex_formation
   KLMA 20158 folding [mitochondrion] → r 1136 4 rvs complex [cytoplasm]

6199. r_1136_5_fwd_complex_formation
   KLMA 20005 folding [mitochondrion] → r 1136 5 fwd complex [cytoplasm]

6200. r_1136_5_rvs_complex_formation
   KLMA 20005 folding [mitochondrion] → r 1136 5 rvs complex [cytoplasm]

6201. r_1136_7_fwd_complex_formation
   KLMA 40624 folding [mitochondrion] → r 1136 7 fwd complex [cytoplasm]

6202. r_1136_7_rvs_complex_formation
   KLMA 40624 folding [mitochondrion] → r 1136 7 rvs complex [cytoplasm]

6203. r_1138_1_complex_formation
   KLMA 30654 folding [mitochondrion] → r 1138 1 complex [cytoplasm]

6204. r_1139_1_complex_formation
   KLMA 30654 folding [mitochondrion] → r 1139 1 complex [cytoplasm]

6205. r_1145_4_complex_formation
   KLMA 20158 folding [mitochondrion] → r 1145 4 complex [cytoplasm]

6206. r_1145_5_complex_formation
   KLMA 20005 folding [mitochondrion] → r 1145 5 complex [cytoplasm]

6207. r_1145_7_complex_formation
   KLMA 40624 folding [mitochondrion] → r 1145 7 complex [cytoplasm]

6208. r_1146_4_complex_formation
   KLMA 20158 folding [mitochondrion] → r 1146 4 complex [cytoplasm]

6209. r_1146_5_complex_formation
   KLMA 20005 folding [mitochondrion] → r 1146 5 complex [cytoplasm]

6210. r_1146_7_complex_formation
   KLMA 40624 folding [mitochondrion] → r 1146 7 complex [cytoplasm]

6211. r_1148_4_complex_formation
   KLMA 20158 folding [mitochondrion] → r 1148 4 complex [cytoplasm]

6212. r_1148_5_complex_formation
   KLMA 20005 folding [mitochondrion] → r 1148 5 complex [cytoplasm]

6213. r_1148_7_complex_formation
   KLMA 40624 folding [mitochondrion] → r 1148 7 complex [cytoplasm]

6214. r_1149_4_complex_formation
   KLMA 20158 folding [mitochondrion] → r 1149 4 complex [cytoplasm]

6215. r_1149_5_complex_formation
   KLMA 20005 folding [mitochondrion] → r 1149 5 complex [cytoplasm]

6216. r_1149_7_complex_formation
   KLMA 40624 folding [mitochondrion] → r 1149 7 complex [cytoplasm]

6217. r_1152_complex_formation
   KLMA 50381 folding[Golgi] [Golgi] → r 1152 complex [cytoplasm]

6218. r_1155_complex_formation
   KLMA 60357 folding [mitochondrion] → r 1155 complex [cytoplasm]

6219. r_1162_fwd_complex_formation
   KLMA 70426 folding [peroxisome] → r 1162 fwd complex [cytoplasm]

6220. r_1162_rvs_complex_formation
   KLMA 70426 folding [peroxisome] → r 1162 rvs complex [cytoplasm]

6221. r_1166_1_fwd_complex_formation
   KLMA 10437 folding [peroxisome] → r 1166 1 fwd complex [cytoplasm]

6222. r_1166_1_rvs_complex_formation
   KLMA 10437 folding [peroxisome] → r 1166 1 rvs complex [cytoplasm]

6223. r_1166_2_fwd_complex_formation
   KLMA 20774 folding [peroxisome] → r 1166 2 fwd complex [cytoplasm]

6224. r_1166_2_rvs_complex_formation
   KLMA 20774 folding [peroxisome] → r 1166 2 rvs complex [cytoplasm]

6225. r_1166_3_fwd_complex_formation
   KLMA 30640 folding [peroxisome] → r 1166 3 fwd complex [cytoplasm]

6226. r_1166_3_rvs_complex_formation
   KLMA 30640 folding [peroxisome] → r 1166 3 rvs complex [cytoplasm]

6227. r_1172_2_complex_formation
   KLMA 20062 folding [mitochondrion] → r 1172 2 complex [cytoplasm]

6228. r_1177_fwd_complex_formation
   KLMA 50260 folding [mitochondrion] → r 1177 fwd complex [cytoplasm]

6229. r_1177_rvs_complex_formation
   KLMA 50260 folding [mitochondrion] → r 1177 rvs complex [cytoplasm]

6230. r_1180_3_complex_formation
   KLMA_70377_folding [endoplasmic reticulum] → r 1180 3 complex [cytoplasm]

6231. r_1181_complex_formation
   KLMA_30221_folding [endoplasmic reticulum] → r 1181 complex [cytoplasm]

6232. r_1182_fwd_complex_formation
   KLMA 30527 folding [mitochondrion] → r 1182 fwd complex [cytoplasm]

6233. r_1182_rvs_complex_formation
   KLMA 30527 folding [mitochondrion] → r 1182 rvs complex [cytoplasm]

6234. r_1191_1_complex_formation
   KLMA 10429 folding [mitochondrion] → r 1191 1 complex [cytoplasm]

6235. r_1191_2_complex_formation
   KLMA 10695 folding [mitochondrion] → r 1191 2 complex [cytoplasm]

6236. r_1191_3_complex_formation
   KLMA 10279 folding [mitochondrion] → r 1191 3 complex [cytoplasm]

6237. r_1192_1_complex_formation
   KLMA 10695 folding [mitochondrion] → r 1192 1 complex [cytoplasm]

6238. r_1192_2_complex_formation
   KLMA 10279 folding [mitochondrion] → r 1192 2 complex [cytoplasm]

6239. r_1193_1_complex_formation
   KLMA 10695 folding [mitochondrion] → r 1193 1 complex [cytoplasm]

6240. r_1193_2_complex_formation
   KLMA 10279 folding [mitochondrion] → r 1193 2 complex [cytoplasm]

6241. r_1194_1_complex_formation
   KLMA 10429 folding [mitochondrion] → r 1194 1 complex [cytoplasm]

6242. r_1194_2_complex_formation
   KLMA 10695 folding [mitochondrion] → r 1194 2 complex [cytoplasm]

6243. r_1194_3_complex_formation
   KLMA 10279 folding [mitochondrion] → r 1194 3 complex [cytoplasm]

6244. r_1198_complex_formation
   KLMA 60086 folding [peroxisome] → r 1198 complex [cytoplasm]

6245. r_1199_complex_formation
   KLMA 60086 folding [peroxisome] → r 1199 complex [cytoplasm]

6246. r_1203_complex_formation
   KLMA 20278 folding [mitochondrion] + KLMA 20172 folding [mitochondrion] → r 1203 complex [cytoplasm]

6247. r_1204_complex_formation
   KLMA 20278 folding [mitochondrion] + KLMA 20172 folding [mitochondrion] → r 1204 complex [cytoplasm]

6248. r_1205_2_complex_formation
   KLMA 40624 folding [mitochondrion] → r 1205 2 complex [cytoplasm]

6249. r_1206_2_complex_formation
   KLMA 40624 folding [mitochondrion] → r 1206 2 complex [cytoplasm]

6250. r_1209_complex_formation
   KLMA 30722 folding [mitochondrion] → r 1209 complex [cytoplasm]

6251. r_1210_complex_formation
   KLMA 30722 folding [mitochondrion] → r 1210 complex [cytoplasm]

6252. r_1213_fwd_complex_formation
   KLMA_20722_folding [endoplasmic reticulum] → r 1213 fwd complex [cytoplasm]

6253. r_1213_rvs_complex_formation
   KLMA_20722_folding [endoplasmic reticulum] → r 1213 rvs complex [cytoplasm]

6254. r_1214_complex_formation
   KLMA_30274_folding [endoplasmic reticulum] → r 1214 complex [cytoplasm]

6255. r_1222_4_complex_formation
   KLMA_10710_folding [endoplasmic reticulum] → r 1222 4 complex [cytoplasm]

6256. r_1223_11_complex_formation
   KLMA_10811_folding [endoplasmic reticulum] → r 1223 11 complex [cytoplasm]

6257. r_1223_13_complex_formation
   KLMA_50087_folding [endoplasmic reticulum] → r 1223 13 complex [cytoplasm]

6258. r_1223_2_complex_formation
   KLMA_30456_folding [endoplasmic reticulum] → r 1223 2 complex [cytoplasm]

6259. r_1225_11_complex_formation
   KLMA_10811_folding [endoplasmic reticulum] → r 1225 11 complex [cytoplasm]

6260. r_1225_13_complex_formation
   KLMA_50087_folding [endoplasmic reticulum] → r 1225 13 complex [cytoplasm]

6261. r_1225_2_complex_formation
   KLMA_30456_folding [endoplasmic reticulum] → r 1225 2 complex [cytoplasm]

6262. r_1227_10_complex_formation
   KLMA_10811_folding [endoplasmic reticulum] → r 1227 10 complex [cytoplasm]

6263. r_1227_12_complex_formation
   KLMA_50087_folding [endoplasmic reticulum] → r 1227 12 complex [cytoplasm]

6264. r_1227_2_complex_formation
   KLMA_30456_folding [endoplasmic reticulum] → r 1227 2 complex [cytoplasm]

6265. r_1228_1_complex_formation
   KLMA_10257_folding [endoplasmic reticulum] → r 1228 1 complex [cytoplasm]

6266. r_1228_2_complex_formation
   KLMA_70251_folding [endoplasmic reticulum] → r 1228 2 complex [cytoplasm]

6267. r_1228_3_complex_formation
   KLMA_40573_folding [endoplasmic reticulum] → r 1228 3 complex [cytoplasm]

6268. r_1229_10_complex_formation
   KLMA_10811_folding [endoplasmic reticulum] → r 1229 10 complex [cytoplasm]

6269. r_1229_12_complex_formation
   KLMA_50087_folding [endoplasmic reticulum] → r 1229 12 complex [cytoplasm]

6270. r_1229_2_complex_formation
   KLMA_30456_folding [endoplasmic reticulum] → r 1229 2 complex [cytoplasm]

6271. r_1230_1_complex_formation
   KLMA_10257_folding [endoplasmic reticulum] → r 1230 1 complex [cytoplasm]

6272. r_1230_2_complex_formation
   KLMA_70251_folding [endoplasmic reticulum] → r 1230 2 complex [cytoplasm]

6273. r_1230_3_complex_formation
   KLMA_40573_folding [endoplasmic reticulum] → r 1230 3 complex [cytoplasm]

6274. r_1231_10_complex_formation
   KLMA_10811_folding [endoplasmic reticulum] → r 1231 10 complex [cytoplasm]

6275. r_1231_12_complex_formation
   KLMA_50087_folding [endoplasmic reticulum] → r 1231 12 complex [cytoplasm]

6276. r_1231_2_complex_formation
   KLMA_30456_folding [endoplasmic reticulum] → r 1231 2 complex [cytoplasm]

6277. r_1232_4_complex_formation
   KLMA_10710_folding [endoplasmic reticulum] → r 1232 4 complex [cytoplasm]

6278. r_1234_4_complex_formation
   KLMA_10710_folding [endoplasmic reticulum] → r 1234 4 complex [cytoplasm]

6279. r_1236_4_complex_formation
   KLMA_10710_folding [endoplasmic reticulum] → r 1236 4 complex [cytoplasm]

6280. r_1240_4_complex_formation
   KLMA_10710_folding [endoplasmic reticulum] → r 1240 4 complex [cytoplasm]

6281. r_1248_9_complex_formation
   KLMA_10710_folding [endoplasmic reticulum] → r 1248 9 complex [cytoplasm]

6282. r_1260_9_complex_formation
   KLMA_10710_folding [endoplasmic reticulum] → r 1260 9 complex [cytoplasm]

6283. r_1276_4_complex_formation
   KLMA_10710_folding [endoplasmic reticulum] → r 1276 4 complex [cytoplasm]

6284. r_1277_4_complex_formation
   KLMA_10710_folding [endoplasmic reticulum] → r 1277 4 complex [cytoplasm]

6285. r_1278_4_complex_formation
   KLMA_10710_folding [endoplasmic reticulum] → r 1278 4 complex [cytoplasm]

6286. r_1279_1_complex_formation
   KLMA_10257_folding [endoplasmic reticulum] → r 1279 1 complex [cytoplasm]

6287. r_1279_2_complex_formation
   KLMA_70251_folding [endoplasmic reticulum] → r 1279 2 complex [cytoplasm]

6288. r_1279_3_complex_formation
   KLMA_40573_folding [endoplasmic reticulum] → r 1279 3 complex [cytoplasm]

6289. r_1280_10_complex_formation
   KLMA_10811_folding [endoplasmic reticulum] → r 1280 10 complex [cytoplasm]

6290. r_1280_12_complex_formation
   KLMA_50087_folding [endoplasmic reticulum] → r 1280 12 complex [cytoplasm]

6291. r_1280_2_complex_formation
   KLMA_30456_folding [endoplasmic reticulum] → r 1280 2 complex [cytoplasm]

6292. r_1286_1_complex_formation
   KLMA_10257_folding [endoplasmic reticulum] → r 1286 1 complex [cytoplasm]

6293. r_1286_2_complex_formation
   KLMA_70251_folding [endoplasmic reticulum] → r 1286 2 complex [cytoplasm]

6294. r_1286_3_complex_formation
   KLMA_40573_folding [endoplasmic reticulum] → r 1286 3 complex [cytoplasm]

6295. r_1287_10_complex_formation
   KLMA_10811_folding [endoplasmic reticulum] → r 1287 10 complex [cytoplasm]

6296. r_1287_12_complex_formation
   KLMA_50087_folding [endoplasmic reticulum] → r 1287 12 complex [cytoplasm]

6297. r_1287_2_complex_formation
   KLMA_30456_folding [endoplasmic reticulum] → r 1287 2 complex [cytoplasm]

6298. r_1288_4_complex_formation
   KLMA_10710_folding [endoplasmic reticulum] → r 1288 4 complex [cytoplasm]

6299. r_1289_1_complex_formation
   KLMA_10257_folding [endoplasmic reticulum] → r 1289 1 complex [cytoplasm]

6300. r_1289_2_complex_formation
   KLMA_70251_folding [endoplasmic reticulum] → r 1289 2 complex [cytoplasm]

6301. r_1289_3_complex_formation
   KLMA_40573_folding [endoplasmic reticulum] → r 1289 3 complex [cytoplasm]

6302. r_1290_10_complex_formation
   KLMA_10811_folding [endoplasmic reticulum] → r 1290 10 complex [cytoplasm]

6303. r_1290_12_complex_formation
   KLMA_50087_folding [endoplasmic reticulum] → r 1290 12 complex [cytoplasm]

6304. r_1290_2_complex_formation
   KLMA_30456_folding [endoplasmic reticulum] → r 1290 2 complex [cytoplasm]

6305. r_1299_1_complex_formation
   KLMA_10257_folding [endoplasmic reticulum] → r 1299 1 complex [cytoplasm]

6306. r_1299_2_complex_formation
   KLMA_70251_folding [endoplasmic reticulum] → r 1299 2 complex [cytoplasm]

6307. r_1299_3_complex_formation
   KLMA_40573_folding [endoplasmic reticulum] → r 1299 3 complex [cytoplasm]

6308. r_1300_1_complex_formation
   KLMA_30456_folding [endoplasmic reticulum] → r 1300 1 complex [cytoplasm]

6309. r_1300_11_complex_formation
   KLMA_50087_folding [endoplasmic reticulum] → r 1300 11 complex [cytoplasm]

6310. r_1300_9_complex_formation
   KLMA_10811_folding [endoplasmic reticulum] → r 1300 9 complex [cytoplasm]

6311. r_1301_1_complex_formation
   KLMA_10257_folding [endoplasmic reticulum] → r 1301 1 complex [cytoplasm]

6312. r_1301_2_complex_formation
   KLMA_70251_folding [endoplasmic reticulum] → r 1301 2 complex [cytoplasm]

6313. r_1301_3_complex_formation
   KLMA_40573_folding [endoplasmic reticulum] → r 1301 3 complex [cytoplasm]

6314. r_1302_10_complex_formation
   KLMA_10811_folding [endoplasmic reticulum] → r 1302 10 complex [cytoplasm]

6315. r_1302_12_complex_formation
   KLMA_50087_folding [endoplasmic reticulum] → r 1302 12 complex [cytoplasm]

6316. r_1302_2_complex_formation
   KLMA_30456_folding [endoplasmic reticulum] → r 1302 2 complex [cytoplasm]

6317. r_1307_4_complex_formation
   KLMA_10710_folding [endoplasmic reticulum] → r 1307 4 complex [cytoplasm]

6318. r_1308_4_complex_formation
   KLMA_10710_folding [endoplasmic reticulum] → r 1308 4 complex [cytoplasm]

6319. r_1318_3_complex_formation
   KLMA_10102_folding [vacuolar membrane] → r 1318 3 complex [cytoplasm]

6320. r_1318_4_complex_formation
   KLMA_70424_folding [vacuolar membrane] → r 1318 4 complex [cytoplasm]

6321. r_1318_5_complex_formation
   KLMA_80233_folding [vacuolar membrane] → r 1318 5 complex [cytoplasm]

6322. r_1319_3_fwd_complex_formation
   KLMA_10102_folding [vacuolar membrane] → r 1319 3 fwd complex [cytoplasm]

6323. r_1319_3_rvs_complex_formation
   KLMA_10102_folding [vacuolar membrane] → r 1319 3 rvs complex [cytoplasm]

6324. r_1319_4_fwd_complex_formation
   KLMA_70424_folding [vacuolar membrane] → r 1319 4 fwd complex [cytoplasm]

6325. r_1319_4_rvs_complex_formation
   KLMA_70424_folding [vacuolar membrane] → r 1319 4 rvs complex [cytoplasm]

6326. r_1319_5_fwd_complex_formation
   KLMA_80233_folding [vacuolar membrane] → r 1319 5 fwd complex [cytoplasm]

6327. r_1319_5_rvs_complex_formation
   KLMA_80233_folding [vacuolar membrane] → r 1319 5 rvs complex [cytoplasm]

6328. r_1327_3_complex_formation
   KLMA_10102_folding [vacuolar membrane] → r 1327 3 complex [cytoplasm]

6329. r_1327_4_complex_formation
   KLMA_70424_folding [vacuolar membrane] → r 1327 4 complex [cytoplasm]

6330. r_1327_5_complex_formation
   KLMA_80233_folding [vacuolar membrane] → r 1327 5 complex [cytoplasm]

6331. r_1330_3_complex_formation
   KLMA_10102_folding [vacuolar membrane] → r 1330 3 complex [cytoplasm]

6332. r_1330_4_complex_formation
   KLMA_70424_folding [vacuolar membrane] → r 1330 4 complex [cytoplasm]

6333. r_1330_5_complex_formation
   KLMA_80233_folding [vacuolar membrane] → r 1330 5 complex [cytoplasm]

6334. r_1341_2_fwd_complex_formation
   KLMA 60073 folding [vacuole] → r 1341 2 fwd complex [cytoplasm]

6335. r_1341_2_rvs_complex_formation
   KLMA 60073 folding [vacuole] → r 1341 2 rvs complex [cytoplasm]

6336. r_1342_3_complex_formation
   KLMA_10102_folding [vacuolar membrane] → r 1342 3 complex [cytoplasm]

6337. r_1342_4_complex_formation
   KLMA_70424_folding [vacuolar membrane] → r 1342 4 complex [cytoplasm]

6338. r_1342_5_complex_formation
   KLMA_80233_folding [vacuolar membrane] → r 1342 5 complex [cytoplasm]

6339. r_1354_3_complex_formation
   KLMA_10102_folding [vacuolar membrane] → r 1354 3 complex [cytoplasm]

6340. r_1354_31_complex_formation
   KLMA_60557_folding [vacuolar membrane] → r 1354 31 complex [cytoplasm]

6341. r_1354_4_complex_formation
   KLMA_70424_folding [vacuolar membrane] → r 1354 4 complex [cytoplasm]

6342. r_1354_5_complex_formation
   KLMA_80233_folding [vacuolar membrane] → r 1354 5 complex [cytoplasm]

6343. r_1356_3_complex_formation
   KLMA_10102_folding [vacuolar membrane] → r 1356 3 complex [cytoplasm]

6344. r_1357_3_complex_formation
   KLMA_20681_folding [vacuolar membrane] → r 1357 3 complex [cytoplasm]

6345. r_1357_32_complex_formation
   KLMA_60557_folding [vacuolar membrane] → r 1357 32 complex [cytoplasm]

6346. r_1357_4_complex_formation
   KLMA_10102_folding [vacuolar membrane] → r 1357 4 complex [cytoplasm]

6347. r_1357_5_complex_formation
   KLMA_70424_folding [vacuolar membrane] → r 1357 5 complex [cytoplasm]

6348. r_1357_6_complex_formation
   KLMA_80233_folding [vacuolar membrane] → r 1357 6 complex [cytoplasm]

6349. r_1358_1_complex_formation
   KLMA_10102_folding [vacuolar membrane] → r 1358 1 complex [cytoplasm]

6350. r_1361_3_complex_formation
   KLMA_10102_folding [vacuolar membrane] → r 1361 3 complex [cytoplasm]

6351. r_1361_31_complex_formation
   KLMA_60557_folding [vacuolar membrane] → r 1361 31 complex [cytoplasm]

6352. r_1361_4_complex_formation
   KLMA_70424_folding [vacuolar membrane] → r 1361 4 complex [cytoplasm]

6353. r_1361_5_complex_formation
   KLMA_80233_folding [vacuolar membrane] → r 1361 5 complex [cytoplasm]

6354. r_1362_3_complex_formation
   KLMA_10102_folding [vacuolar membrane] → r 1362 3 complex [cytoplasm]

6355. r_1363_3_complex_formation
   KLMA_20681_folding [vacuolar membrane] → r 1363 3 complex [cytoplasm]

6356. r_1363_32_complex_formation
   KLMA_60557_folding [vacuolar membrane] → r 1363 32 complex [cytoplasm]

6357. r_1363_4_complex_formation
   KLMA_10102_folding [vacuolar membrane] → r 1363 4 complex [cytoplasm]

6358. r_1363_5_complex_formation
   KLMA_70424_folding [vacuolar membrane] → r 1363 5 complex [cytoplasm]

6359. r_1363_6_complex_formation
   KLMA_80233_folding [vacuolar membrane] → r 1363 6 complex [cytoplasm]

6360. r_1364_3_complex_formation
   KLMA_10102_folding [vacuolar membrane] → r 1364 3 complex [cytoplasm]

6361. r_1364_30_complex_formation
   KLMA_60557_folding [vacuolar membrane] → r 1364 30 complex [cytoplasm]

6362. r_1364_4_complex_formation
   KLMA_70424_folding [vacuolar membrane] → r 1364 4 complex [cytoplasm]

6363. r_1364_5_complex_formation
   KLMA_80233_folding [vacuolar membrane] → r 1364 5 complex [cytoplasm]

6364. r_1365_3_complex_formation
   KLMA_10102_folding [vacuolar membrane] → r 1365 3 complex [cytoplasm]

6365. r_1365_4_complex_formation
   KLMA_70424_folding [vacuolar membrane] → r 1365 4 complex [cytoplasm]

6366. r_1365_5_complex_formation
   KLMA_80233_folding [vacuolar membrane] → r 1365 5 complex [cytoplasm]

6367. r_1366_1_complex_formation
   KLMA_20681_folding [vacuolar membrane] → r 1366 1 complex [cytoplasm]

6368. r_1366_2_complex_formation
   KLMA_60557_folding [vacuolar membrane] → r 1366 2 complex [cytoplasm]

6369. r_1367_3_complex_formation
   KLMA_20681_folding [vacuolar membrane] → r 1367 3 complex [cytoplasm]

6370. r_1367_32_complex_formation
   KLMA_60557_folding [vacuolar membrane] → r 1367 32 complex [cytoplasm]

6371. r_1367_4_complex_formation
   KLMA_10102_folding [vacuolar membrane] → r 1367 4 complex [cytoplasm]

6372. r_1367_5_complex_formation
   KLMA_70424_folding [vacuolar membrane] → r 1367 5 complex [cytoplasm]

6373. r_1367_6_complex_formation
   KLMA_80233_folding [vacuolar membrane] → r 1367 6 complex [cytoplasm]

6374. r_1368_3_complex_formation
   KLMA_10102_folding [vacuolar membrane] → r 1368 3 complex [cytoplasm]

6375. r_1368_30_complex_formation
   KLMA_60557_folding [vacuolar membrane] → r 1368 30 complex [cytoplasm]

6376. r_1369_3_complex_formation
   KLMA_10102_folding [vacuolar membrane] → r 1369 3 complex [cytoplasm]

6377. r_1369_31_complex_formation
   KLMA_60557_folding [vacuolar membrane] → r 1369 31 complex [cytoplasm]

6378. r_1369_4_complex_formation
   KLMA_70424_folding [vacuolar membrane] → r 1369 4 complex [cytoplasm]

6379. r_1369_5_complex_formation
   KLMA_80233_folding [vacuolar membrane] → r 1369 5 complex [cytoplasm]

6380. r_1371_3_complex_formation
   KLMA_10102_folding [vacuolar membrane] → r 1371 3 complex [cytoplasm]

6381. r_1371_31_complex_formation
   KLMA_60557_folding [vacuolar membrane] → r 1371 31 complex [cytoplasm]

6382. r_1371_4_complex_formation
   KLMA_70424_folding [vacuolar membrane] → r 1371 4 complex [cytoplasm]

6383. r_1371_5_complex_formation
   KLMA_80233_folding [vacuolar membrane] → r 1371 5 complex [cytoplasm]

6384. r_1372_2_fwd_complex_formation
   KLMA 60073 folding [vacuole] → r 1372 2 fwd complex [cytoplasm]

6385. r_1372_2_rvs_complex_formation
   KLMA 60073 folding [vacuole] → r 1372 2 rvs complex [cytoplasm]

6386. r_1373_3_complex_formation
   KLMA_10102_folding [vacuolar membrane] → r 1373 3 complex [cytoplasm]

6387. r_1373_31_complex_formation
   KLMA_60557_folding [vacuolar membrane] → r 1373 31 complex [cytoplasm]

6388. r_1373_4_complex_formation
   KLMA_70424_folding [vacuolar membrane] → r 1373 4 complex [cytoplasm]

6389. r_1373_5_complex_formation
   KLMA_80233_folding [vacuolar membrane] → r 1373 5 complex [cytoplasm]

6390. r_1374_3_complex_formation
   KLMA_10102_folding [vacuolar membrane] → r 1374 3 complex [cytoplasm]

6391. r_1374_4_complex_formation
   KLMA_70424_folding [vacuolar membrane] → r 1374 4 complex [cytoplasm]

6392. r_1374_5_complex_formation
   KLMA_80233_folding [vacuolar membrane] → r 1374 5 complex [cytoplasm]

6393. r_1375_3_complex_formation
   KLMA_10102_folding [vacuolar membrane] → r 1375 3 complex [cytoplasm]

6394. r_1375_31_complex_formation
   KLMA_60557_folding [vacuolar membrane] → r 1375 31 complex [cytoplasm]

6395. r_1375_4_complex_formation
   KLMA_70424_folding [vacuolar membrane] → r 1375 4 complex [cytoplasm]

6396. r_1375_5_complex_formation
   KLMA_80233_folding [vacuolar membrane] → r 1375 5 complex [cytoplasm]

6397. r_1376_3_complex_formation
   KLMA_10102_folding [vacuolar membrane] → r 1376 3 complex [cytoplasm]

6398. r_1376_30_complex_formation
   KLMA_60557_folding [vacuolar membrane] → r 1376 30 complex [cytoplasm]

6399. r_1376_4_complex_formation
   KLMA_70424_folding [vacuolar membrane] → r 1376 4 complex [cytoplasm]

6400. r_1376_5_complex_formation
   KLMA_80233_folding [vacuolar membrane] → r 1376 5 complex [cytoplasm]

6401. r_1377_3_complex_formation
   KLMA_20681_folding [vacuolar membrane] → r 1377 3 complex [cytoplasm]

6402. r_1377_32_complex_formation
   KLMA_60557_folding [vacuolar membrane] → r 1377 32 complex [cytoplasm]

6403. r_1377_4_complex_formation
   KLMA_10102_folding [vacuolar membrane] → r 1377 4 complex [cytoplasm]

6404. r_1377_5_complex_formation
   KLMA_70424_folding [vacuolar membrane] → r 1377 5 complex [cytoplasm]

6405. r_1377_6_complex_formation
   KLMA_80233_folding [vacuolar membrane] → r 1377 6 complex [cytoplasm]

6406. r_1378_3_complex_formation
   KLMA_20681_folding [vacuolar membrane] → r 1378 3 complex [cytoplasm]

6407. r_1378_32_complex_formation
   KLMA_60557_folding [vacuolar membrane] → r 1378 32 complex [cytoplasm]

6408. r_1378_4_complex_formation
   KLMA_10102_folding [vacuolar membrane] → r 1378 4 complex [cytoplasm]

6409. r_1378_5_complex_formation
   KLMA_70424_folding [vacuolar membrane] → r 1378 5 complex [cytoplasm]

6410. r_1378_6_complex_formation
   KLMA_80233_folding [vacuolar membrane] → r 1378 6 complex [cytoplasm]

6411. r_1379_3_complex_formation
   KLMA_10102_folding [vacuolar membrane] → r 1379 3 complex [cytoplasm]

6412. r_1379_31_complex_formation
   KLMA_60557_folding [vacuolar membrane] → r 1379 31 complex [cytoplasm]

6413. r_1379_4_complex_formation
   KLMA_70424_folding [vacuolar membrane] → r 1379 4 complex [cytoplasm]

6414. r_1379_5_complex_formation
   KLMA_80233_folding [vacuolar membrane] → r 1379 5 complex [cytoplasm]

6415. r_1383_7_fwd_complex_formation
   KLMA 30672 folding [vacuole] → r 1383 7 fwd complex [cytoplasm]

6416. r_1383_7_rvs_complex_formation
   KLMA 30672 folding [vacuole] → r 1383 7 rvs complex [cytoplasm]

6417. r_1389_2_fwd_complex_formation
   KLMA 60073 folding [vacuole] → r 1389 2 fwd complex [cytoplasm]

6418. r_1389_2_rvs_complex_formation
   KLMA 60073 folding [vacuole] → r 1389 2 rvs complex [cytoplasm]

6419. r_1401_3_complex_formation
   KLMA_10102_folding [vacuolar membrane] → r 1401 3 complex [cytoplasm]

6420. r_1401_4_complex_formation
   KLMA_70424_folding [vacuolar membrane] → r 1401 4 complex [cytoplasm]

6421. r_1401_5_complex_formation
   KLMA_80233_folding [vacuolar membrane] → r 1401 5 complex [cytoplasm]

6422. r_1402_3_complex_formation
   KLMA_10102_folding [vacuolar membrane] → r 1402 3 complex [cytoplasm]

6423. r_1402_4_complex_formation
   KLMA_70424_folding [vacuolar membrane] → r 1402 4 complex [cytoplasm]

6424. r_1402_5_complex_formation
   KLMA_80233_folding [vacuolar membrane] → r 1402 5 complex [cytoplasm]

6425. r_1403_3_complex_formation
   KLMA_10102_folding [vacuolar membrane] → r 1403 3 complex [cytoplasm]

6426. r_1403_4_complex_formation
   KLMA_70424_folding [vacuolar membrane] → r 1403 4 complex [cytoplasm]

6427. r_1403_5_complex_formation
   KLMA_80233_folding [vacuolar membrane] → r 1403 5 complex [cytoplasm]

6428. r_1478_13_fwd_complex_formation
   KLMA 30672 folding [vacuole] → r 1478 13 fwd complex [cytoplasm]

6429. r_1478_13_rvs_complex_formation
   KLMA 30672 folding [vacuole] → r 1478 13 rvs complex [cytoplasm]

6430. r_1510_1_fwd_complex_formation
   KLMA_20691_folding [endoplasmic reticulum] → r 1510 1 fwd complex [cytoplasm]

6431. r_1510_1_rvs_complex_formation
   KLMA_20691_folding [endoplasmic reticulum] → r 1510 1 rvs complex [cytoplasm]

6432. r_1510_6_fwd_complex_formation
   KLMA 10712 folding [mitochondrion] → r 1510 6 fwd complex [cytoplasm]

6433. r_1510_6_rvs_complex_formation
   KLMA 10712 folding [mitochondrion] → r 1510 6 rvs complex [cytoplasm]

6434. r_1510_7_fwd_complex_formation
   KLMA 50274 folding [mitochondrion] → r 1510 7 fwd complex [cytoplasm]

6435. r_1510_7_rvs_complex_formation
   KLMA 50274 folding [mitochondrion] → r 1510 7 rvs complex [cytoplasm]

6436. r_1511_1_fwd_complex_formation
   KLMA_20691_folding [endoplasmic reticulum] → r 1511 1 fwd complex [cytoplasm]

6437. r_1511_1_rvs_complex_formation
   KLMA_20691_folding [endoplasmic reticulum] → r 1511 1 rvs complex [cytoplasm]

6438. r_1511_7_fwd_complex_formation
   KLMA 10712 folding [mitochondrion] → r 1511 7 fwd complex [cytoplasm]

6439. r_1511_7_rvs_complex_formation
   KLMA 10712 folding [mitochondrion] → r 1511 7 rvs complex [cytoplasm]

6440. r_1511_8_fwd_complex_formation
   KLMA 50274 folding [mitochondrion] → r 1511 8 fwd complex [cytoplasm]

6441. r_1511_8_rvs_complex_formation
   KLMA 50274 folding [mitochondrion] → r 1511 8 rvs complex [cytoplasm]

6442. r_1512_1_fwd_complex_formation
   KLMA_20691_folding [endoplasmic reticulum] → r 1512 1 fwd complex [cytoplasm]

6443. r_1512_1_rvs_complex_formation
   KLMA_20691_folding [endoplasmic reticulum] → r 1512 1 rvs complex [cytoplasm]

6444. r_1512_7_fwd_complex_formation
   KLMA 10712 folding [mitochondrion] → r 1512 7 fwd complex [cytoplasm]

6445. r_1512_7_rvs_complex_formation
   KLMA 10712 folding [mitochondrion] → r 1512 7 rvs complex [cytoplasm]

6446. r_1512_8_fwd_complex_formation
   KLMA 50274 folding [mitochondrion] → r 1512 8 fwd complex [cytoplasm]

6447. r_1512_8_rvs_complex_formation
   KLMA 50274 folding [mitochondrion] → r 1512 8 rvs complex [cytoplasm]

6448. r_1517_1_fwd_complex_formation
   KLMA_20691_folding [endoplasmic reticulum] → r 1517 1 fwd complex [cytoplasm]

6449. r_1517_1_rvs_complex_formation
   KLMA_20691_folding [endoplasmic reticulum] → r 1517 1 rvs complex [cytoplasm]

6450. r_1517_7_fwd_complex_formation
   KLMA 10712 folding [mitochondrion] → r 1517 7 fwd complex [cytoplasm]

6451. r_1517_7_rvs_complex_formation
   KLMA 10712 folding [mitochondrion] → r 1517 7 rvs complex [cytoplasm]

6452. r_1517_8_fwd_complex_formation
   KLMA 50274 folding [mitochondrion] → r 1517 8 fwd complex [cytoplasm]

6453. r_1517_8_rvs_complex_formation
   KLMA 50274 folding [mitochondrion] → r 1517 8 rvs complex [cytoplasm]

6454. r_1518_1_fwd_complex_formation
   KLMA_20691_folding [endoplasmic reticulum] → r 1518 1 fwd complex [cytoplasm]

6455. r_1518_1_rvs_complex_formation
   KLMA_20691_folding [endoplasmic reticulum] → r 1518 1 rvs complex [cytoplasm]

6456. r_1518_7_fwd_complex_formation
   KLMA 10712 folding [mitochondrion] → r 1518 7 fwd complex [cytoplasm]

6457. r_1518_7_rvs_complex_formation
   KLMA 10712 folding [mitochondrion] → r 1518 7 rvs complex [cytoplasm]

6458. r_1518_8_fwd_complex_formation
   KLMA 50274 folding [mitochondrion] → r 1518 8 fwd complex [cytoplasm]

6459. r_1518_8_rvs_complex_formation
   KLMA 50274 folding [mitochondrion] → r 1518 8 rvs complex [cytoplasm]

6460. r_1519_1_fwd_complex_formation
   KLMA_20691_folding [endoplasmic reticulum] → r 1519 1 fwd complex [cytoplasm]

6461. r_1519_1_rvs_complex_formation
   KLMA_20691_folding [endoplasmic reticulum] → r 1519 1 rvs complex [cytoplasm]

6462. r_1519_6_fwd_complex_formation
   KLMA 10712 folding [mitochondrion] → r 1519 6 fwd complex [cytoplasm]

6463. r_1519_6_rvs_complex_formation
   KLMA 10712 folding [mitochondrion] → r 1519 6 rvs complex [cytoplasm]

6464. r_1519_7_fwd_complex_formation
   KLMA 50274 folding [mitochondrion] → r 1519 7 fwd complex [cytoplasm]

6465. r_1519_7_rvs_complex_formation
   KLMA 50274 folding [mitochondrion] → r 1519 7 rvs complex [cytoplasm]

6466. r_1528_1_fwd_complex_formation
   KLMA_20691_folding [endoplasmic reticulum] → r 1528 1 fwd complex [cytoplasm]

6467. r_1528_1_rvs_complex_formation
   KLMA_20691_folding [endoplasmic reticulum] → r 1528 1 rvs complex [cytoplasm]

6468. r_1528_6_fwd_complex_formation
   KLMA 10712 folding [mitochondrion] → r 1528 6 fwd complex [cytoplasm]

6469. r_1528_6_rvs_complex_formation
   KLMA 10712 folding [mitochondrion] → r 1528 6 rvs complex [cytoplasm]

6470. r_1528_7_fwd_complex_formation
   KLMA 50274 folding [mitochondrion] → r 1528 7 fwd complex [cytoplasm]

6471. r_1528_7_rvs_complex_formation
   KLMA 50274 folding [mitochondrion] → r 1528 7 rvs complex [cytoplasm]

6472. r_1544_1_fwd_complex_formation
   KLMA_20691_folding [endoplasmic reticulum] → r 1544 1 fwd complex [cytoplasm]

6473. r_1544_1_rvs_complex_formation
   KLMA_20691_folding [endoplasmic reticulum] → r 1544 1 rvs complex [cytoplasm]

6474. r_1544_6_fwd_complex_formation
   KLMA 10712 folding [mitochondrion] → r 1544 6 fwd complex [cytoplasm]

6475. r_1544_6_rvs_complex_formation
   KLMA 10712 folding [mitochondrion] → r 1544 6 rvs complex [cytoplasm]

6476. r_1544_7_fwd_complex_formation
   KLMA 50274 folding [mitochondrion] → r 1544 7 fwd complex [cytoplasm]

6477. r_1544_7_rvs_complex_formation
   KLMA 50274 folding [mitochondrion] → r 1544 7 rvs complex [cytoplasm]

6478. r_1554_12_fwd_complex_formation
   KLMA 10712 folding [mitochondrion] → r 1554 12 fwd complex [cytoplasm]

6479. r_1554_12_rvs_complex_formation
   KLMA 10712 folding [mitochondrion] → r 1554 12 rvs complex [cytoplasm]

6480. r_1554_13_fwd_complex_formation
   KLMA 50274 folding [mitochondrion] → r 1554 13 fwd complex [cytoplasm]

6481. r_1554_13_rvs_complex_formation
   KLMA 50274 folding [mitochondrion] → r 1554 13 rvs complex [cytoplasm]

6482. r_1554_6_fwd_complex_formation
   KLMA_20691_folding [endoplasmic reticulum] → r 1554 6 fwd complex [cytoplasm]

6483. r_1554_6_rvs_complex_formation
   KLMA_20691_folding [endoplasmic reticulum] → r 1554 6 rvs complex [cytoplasm]

6484. r_1559_3_complex_formation
   KLMA_10102_folding [vacuolar membrane] → r 1559 3 complex [cytoplasm]

6485. r_1559_4_complex_formation
   KLMA_70424_folding [vacuolar membrane] → r 1559 4 complex [cytoplasm]

6486. r_1559_5_complex_formation
   KLMA_80233_folding [vacuolar membrane] → r 1559 5 complex [cytoplasm]

6487. r_1560_3_complex_formation
   KLMA_10102_folding [vacuolar membrane] → r 1560 3 complex [cytoplasm]

6488. r_1560_4_complex_formation
   KLMA_70424_folding [vacuolar membrane] → r 1560 4 complex [cytoplasm]

6489. r_1560_5_complex_formation
   KLMA_80233_folding [vacuolar membrane] → r 1560 5 complex [cytoplasm]

6490. r_1565_1_fwd_complex_formation
   KLMA_20691_folding [endoplasmic reticulum] → r 1565 1 fwd complex [cytoplasm]

6491. r_1565_1_rvs_complex_formation
   KLMA_20691_folding [endoplasmic reticulum] → r 1565 1 rvs complex [cytoplasm]

6492. r_1565_6_fwd_complex_formation
   KLMA 10712 folding [mitochondrion] → r 1565 6 fwd complex [cytoplasm]

6493. r_1565_6_rvs_complex_formation
   KLMA 10712 folding [mitochondrion] → r 1565 6 rvs complex [cytoplasm]

6494. r_1565_7_fwd_complex_formation
   KLMA 50274 folding [mitochondrion] → r 1565 7 fwd complex [cytoplasm]

6495. r_1565_7_rvs_complex_formation
   KLMA 50274 folding [mitochondrion] → r 1565 7 rvs complex [cytoplasm]

6496. r_1566_2_fwd_complex_formation
   KLMA_20691_folding [endoplasmic reticulum] → r 1566 2 fwd complex [cytoplasm]

6497. r_1566_2_rvs_complex_formation
   KLMA_20691_folding [endoplasmic reticulum] → r 1566 2 rvs complex [cytoplasm]

6498. r_1566_7_fwd_complex_formation
   KLMA 10712 folding [mitochondrion] → r 1566 7 fwd complex [cytoplasm]

6499. r_1566_7_rvs_complex_formation
   KLMA 10712 folding [mitochondrion] → r 1566 7 rvs complex [cytoplasm]

6500. r_1566_8_fwd_complex_formation
   KLMA 50274 folding [mitochondrion] → r 1566 8 fwd complex [cytoplasm]

6501. r_1566_8_rvs_complex_formation
   KLMA 50274 folding [mitochondrion] → r 1566 8 rvs complex [cytoplasm]

6502. r_1570_1_fwd_complex_formation
   KLMA_20691_folding [endoplasmic reticulum] → r 1570 1 fwd complex [cytoplasm]

6503. r_1570_1_rvs_complex_formation
   KLMA_20691_folding [endoplasmic reticulum] → r 1570 1 rvs complex [cytoplasm]

6504. r_1570_6_fwd_complex_formation
   KLMA 10712 folding [mitochondrion] → r 1570 6 fwd complex [cytoplasm]

6505. r_1570_6_rvs_complex_formation
   KLMA 10712 folding [mitochondrion] → r 1570 6 rvs complex [cytoplasm]

6506. r_1570_7_fwd_complex_formation
   KLMA 50274 folding [mitochondrion] → r 1570 7 fwd complex [cytoplasm]

6507. r_1570_7_rvs_complex_formation
   KLMA 50274 folding [mitochondrion] → r 1570 7 rvs complex [cytoplasm]

6508. r_1571_1_fwd_complex_formation
   KLMA_20691_folding [endoplasmic reticulum] → r 1571 1 fwd complex [cytoplasm]

6509. r_1571_1_rvs_complex_formation
   KLMA_20691_folding [endoplasmic reticulum] → r 1571 1 rvs complex [cytoplasm]

6510. r_1571_6_fwd_complex_formation
   KLMA 10712 folding [mitochondrion] → r 1571 6 fwd complex [cytoplasm]

6511. r_1571_6_rvs_complex_formation
   KLMA 10712 folding [mitochondrion] → r 1571 6 rvs complex [cytoplasm]

6512. r_1571_7_fwd_complex_formation
   KLMA 50274 folding [mitochondrion] → r 1571 7 fwd complex [cytoplasm]

6513. r_1571_7_rvs_complex_formation
   KLMA 50274 folding [mitochondrion] → r 1571 7 rvs complex [cytoplasm]

6514. r_1573_1_fwd_complex_formation
   KLMA_20691_folding [endoplasmic reticulum] → r 1573 1 fwd complex [cytoplasm]

6515. r_1573_1_rvs_complex_formation
   KLMA_20691_folding [endoplasmic reticulum] → r 1573 1 rvs complex [cytoplasm]

6516. r_1573_5_fwd_complex_formation
   KLMA 10712 folding [mitochondrion] → r 1573 5 fwd complex [cytoplasm]

6517. r_1573_5_rvs_complex_formation
   KLMA 10712 folding [mitochondrion] → r 1573 5 rvs complex [cytoplasm]

6518. r_1573_6_fwd_complex_formation
   KLMA 50274 folding [mitochondrion] → r 1573 6 fwd complex [cytoplasm]

6519. r_1573_6_rvs_complex_formation
   KLMA 50274 folding [mitochondrion] → r 1573 6 rvs complex [cytoplasm]

6520. r_1580_1_fwd_complex_formation
   KLMA_20691_folding [endoplasmic reticulum] → r 1580 1 fwd complex [cytoplasm]

6521. r_1580_1_rvs_complex_formation
   KLMA_20691_folding [endoplasmic reticulum] → r 1580 1 rvs complex [cytoplasm]

6522. r_1580_6_fwd_complex_formation
   KLMA 10712 folding [mitochondrion] → r 1580 6 fwd complex [cytoplasm]

6523. r_1580_6_rvs_complex_formation
   KLMA 10712 folding [mitochondrion] → r 1580 6 rvs complex [cytoplasm]

6524. r_1580_7_fwd_complex_formation
   KLMA 50274 folding [mitochondrion] → r 1580 7 fwd complex [cytoplasm]

6525. r_1580_7_rvs_complex_formation
   KLMA 50274 folding [mitochondrion] → r 1580 7 rvs complex [cytoplasm]

6526. r_1591_3_fwd_complex_formation
   KLMA 30224 folding [nucleus] → r 1591 3 fwd complex [cytoplasm]

6527. r_1591_3_rvs_complex_formation
   KLMA 30224 folding [nucleus] → r 1591 3 rvs complex [cytoplasm]

6528. r_1591_4_fwd_complex_formation
   KLMA 50469 folding [mitochondrion] → r 1591 4 fwd complex [cytoplasm]

6529. r_1591_4_rvs_complex_formation
   KLMA 50469 folding [mitochondrion] → r 1591 4 rvs complex [cytoplasm]

6530. r_1608_1_fwd_complex_formation
   KLMA_20691_folding [endoplasmic reticulum] → r 1608 1 fwd complex [cytoplasm]

6531. r_1608_1_rvs_complex_formation
   KLMA_20691_folding [endoplasmic reticulum] → r 1608 1 rvs complex [cytoplasm]